1962403.0 (lanl/friendlyNets): Carbon fixation in photosynthetic organisms
Organism: Novosphingobium sp. PC22D
3 reactions and 2 genes.
The model file names no subsystems; reactions are grouped by the subsystem or pathway that their identifiers have in BiGG, VMH, KEGG or MetaCyc, so a group may be only a fragment of its pathway.

- Sedoheptulose 1,7-bisphosphate <-> D-Erythrose4-phosphate + Glycerone-phosphate in the cytosol. Sedoheptulose 1,7-bisphosphate D-glyceraldehyde-3-phosphate-lyase (EC 4.1.2.-, 4.1.2.13), encoded by WP_098107292.1.
- D-fructose-6-phosphate + Glyceraldehyde3-phosphate <-> D-Xylulose5-phosphate + D-Erythrose4-phosphate in the cytosol. D-Fructose 6-phosphate:D-glyceraldehyde-3-phosphate glycolaldehyde transferase (EC 2.2.1.1), encoded by WP_098107284.1.
- 6-O-phosphonato-beta-D-fructofuranose + Phosphate -> H2O + Acetylphosphate + D-Erythrose4-phosphate in the cytosol. D-fructose-6-phosphate D-erythrose-4-phosphate-lyase (adding phosphate, acetyl-phosphate-forming) (EC 4.1.2.22), no gene assigned.